One subsystem of HOT1A3_2OrMore_gapfill_model_SEED_model (wosnat/HOT1A3-model), a genome-scale metabolic model of an organism or community that the file does not name: 14 reactions and 19 genes.
The model file names no subsystems; reactions are grouped by the subsystem or pathway that their identifiers have in BiGG, VMH, KEGG or MetaCyc, so a group may be only a fragment of its pathway.

reaction | equation | compartment | EC | gene rule | PMID
(S)-malate:NAD+ oxidoreductase | NAD + L-Malate <-> NADH + Oxaloacetate + H+ | cytosol_0 | 1.1.1.299, 1.1.1.37 | ACZ81_RS16730 or ACZ81_RS17700 | -
acetyl CoA oxaloacetate C acetyltransferase thioester hydrolysing | H2O + Acetyl-CoA + Oxaloacetate -> CoA + H+ + Citrate | cytosol_0 | 2.3.3.1, 2.3.3.16, 2.3.3.3 | ACZ81_RS09770 or ACZ81_RS15295 | -
citrate hydro lyase cis aconitate forming | Citrate <-> H2O + cis-Aconitate | cytosol_0 | 4.2.1.3, 4.2.1.4 | ACZ81_RS03455 or ACZ81_RS01640 or ACZ81_RS03425 | -
isocitrate hydro lyase cis aconitate forming | Isocitrate <-> H2O + cis-Aconitate | cytosol_0 | 4.2.1.3 | ACZ81_RS01640 or ACZ81_RS03455 or ACZ81_RS03425 | -
isocitrate hydro lyase cis aconitate forming | D-threo-Isocitric acid <-> H2O + cis-Aconitate | cytosol_0 | 4.2.1.3 | ACZ81_RS03425 or ACZ81_RS01640 or ACZ81_RS03455 | -
Succinate:CoA ligase (ADP-forming) | ATP + CoA + Succinate <-> ADP + Phosphate + Succinyl-CoA | cytosol_0 | 6.2.1.5 | ACZ81_RS09805 or ACZ81_RS09810 | -
succinyl-CoA:enzyme N6-(dihydrolipoyl)lysine S-succinyltransferase | Succinyl-CoA + Dihydrolipoamide <-> CoA + S-Succinyldihydrolipoamide | cytosol_0 | 2.3.1.61 | ACZ81_RS09800 | -
3-Carboxy-1-hydroxypropyl-ThPP:lipoamde | Lipoamide + 3-Carboxy-1-hydroxypropyl-ThPP <-> TPP + S-Succinyldihydrolipoamide | cytosol_0 | 1.2.4.2 | ACZ81_RS09795 | -
2-Oxoglutarate:Thiamin diphosphate 2-oxidoreductase(decarboxylating | 2-Oxoglutarate + TPP + H+ -> CO2 + 3-Carboxy-1-hydroxypropyl-ThPP | cytosol_0 | 1.2.4.2 | ACZ81_RS09795 | -
Isocitrate:NAD+ oxidoreductase (decarboxylating) | NAD + Isocitrate -> NADH + CO2 + 2-Oxoglutarate | cytosol_0 | 1.1.1.286, 1.1.1.41 | ACZ81_RS04740 | -
S malate hydro lyase fumarate forming | L-Malate <-> H2O + Fumarate | cytosol_0 | 4.2.1.2 | ACZ81_RS10130 or ACZ81_RS15485 | -
Succinate:ubiquinone oxidoreductase | Succinate + Q <-> Fumarate + QH2 | cytosol_0 | 1.3.5.1 | ACZ81_RS09775 or ACZ81_RS09790 or ACZ81_RS09785 or ACZ81_RS09780 | -
Isocitrate:NADP+ oxidoreductase (decarboxylating) | NADP + Isocitrate <-> NADPH + H+ + Oxalosuccinate | cytosol_0 | 1.1.1.42 | ACZ81_RS09200 | -
oxalosuccinate carboxy lyase 2 oxoglutarate forming | H+ + Oxalosuccinate -> CO2 + 2-Oxoglutarate | cytosol_0 | 1.1.1.42, 4.1.1.- | ACZ81_RS09200 | -

Genes: ACZ81_RS09200, ACZ81_RS09795, ACZ81_RS09800, ACZ81_RS16730, ACZ81_RS17700, ACZ81_RS09805, ACZ81_RS09810, ACZ81_RS04740, ACZ81_RS10130, ACZ81_RS15485, ACZ81_RS01640, ACZ81_RS03455, ACZ81_RS03425, ACZ81_RS09770, ACZ81_RS15295, ACZ81_RS09775, ACZ81_RS09790, ACZ81_RS09785, ACZ81_RS09780

Subsystem: Citrate cycle (TCA cycle)